model_glucose_p_ace_ethanol (bioasp/seed2lp): Murein Recycling
Organism: Escherichia coli str. K-12 substr. MG1655
38 reactions and 29 genes.
The model file names no subsystems; reactions are grouped by the subsystem or pathway that their identifiers have in BiGG, VMH, KEGG or MetaCyc, so a group may be only a fragment of its pathway.

1. D-alanine-D-alanine dipeptidase (ALAALAD), EC 3.4.13.22
   D-Alanyl-D-alanine + H2O → 2 D-Alanine  (cytosol)
   Genes: ddpX

2. Murein L,D-endopeptidase (murein3px3p) (periplasm) (MLDEP1pp)
   H2O + Two disacharide linked murein units, tripeptide crosslinked tripeptide (A2pm->A2pm) (middle of chain) → Two linked disacharide tripeptide murein units (uncrosslinked, middle of chain)  (periplasm)

3. Murein lytic transglycosylase (murein3p3p) (periplasm) (MLTGY3pp)
   Two linked disacharide tripeptide murein units (uncrosslinked, middle of chain) → 2 N-Acetyl-D-glucosamine(anhydrous)N-Acetylmuramyl-tripeptide  (periplasm)
   Genes: emtA or mltC or mltF or slt or mltA or mltB

4. N-Acetyl-D-glucosamine(anhydrous)N-Acetylmuramyl-tripeptide amidase (periplasm) (AGM3PApp)
   N-Acetyl-D-glucosamine(anhydrous)N-Acetylmuramyl-tripeptide + H2O → L-alanine-D-glutamate-meso-2,6-diaminoheptanedioate + N-Acetyl-D-glucosamine(anhydrous)N-Acetylmuramic acid  (periplasm)
   Genes: amiA or amiC or amiB

5. Tripeptide (LalaDgluMdap) transport via ABC system (periplasm) (3PEPTabcpp)
   L-alanine-D-glutamate-meso-2,6-diaminoheptanedioate [periplasm] + ATP [cytosol] + H2O [cytosol] → L-alanine-D-glutamate-meso-2,6-diaminoheptanedioate [cytosol] + ADP [cytosol] + H+ [cytosol] + Phosphate [cytosol]
   Genes: mppA and oppB and oppC and oppD and oppF

6. L-alanyl-gamma-D-glutamyl-meso-diaminopimelate hydrolase (LADGMDH)
   L-alanine-D-glutamate-meso-2,6-diaminoheptanedioate + H2O → Meso-2,6-Diaminoheptanedioate + L-alanine-D-glutamate  (cytosol)
   Genes: mpaA

7. L-alanyl-gamma-glutamate epimerase (ALAGLUE), EC 5.1.1.20
   L-alanine-D-glutamate ⇌ L-alanine-L-glutamate  (cytosol)
   Genes: ycjG

8. L-alanyl-gamma-L-glutamate peptidase (LALGP), EC 3.4.13.18
   L-alanine-L-glutamate + H2O → L-Alanine + L-Glutamate  (cytosol)
   Genes: pepD

9. UDP-N-acetylmuramate:L-alanyl-gamma-D-glutamyl-meso-diaminopimelate ligase (UM3PL)
   L-alanine-D-glutamate-meso-2,6-diaminoheptanedioate + ATP + UDP-N-acetylmuramate → ADP + H+ + Phosphate + UDP-N-acetylmuramoyl-L-alanyl-D-gamma-glutamyl-meso-2,6-diaminopimelate  (cytosol)
   Genes: mpl

10. GlcNAc-anhMurNAc transport in via proton symport (periplasm) (AGMt2pp)
   N-Acetyl-D-glucosamine(anhydrous)N-Acetylmuramic acid [periplasm] + H+ [periplasm] → N-Acetyl-D-glucosamine(anhydrous)N-Acetylmuramic acid [cytosol] + H+ [cytosol]
   Genes: ampG

11. N-Acetyl-D-glucosamine(anhydrous)N-Acetylmuramyl beta -1,4-N-acetylglucosaminidase (AGMH)
   N-Acetyl-D-glucosamine(anhydrous)N-Acetylmuramic acid + H2O → N-Acetyl-D-glucosamine + 1,6-anhydrous-N-Acetylmuramate  (cytosol)
   Genes: nagZ

12. N-acetylglucosamine kinase (ACGAMK), EC 2.7.1.59
   N-Acetyl-D-glucosamine + ATP → N-Acetyl-D-glucosamine 6-phosphate + ADP + H+  (cytosol)
   Genes: nagK

13. 1,6-anhydrous-N-Acetylmuramate kinase (ANHMK)
   1,6-anhydrous-N-Acetylmuramate + ATP + H2O → N-acetylmuramate 6-phosphate + ADP + H+  (cytosol)
   Genes: anmK

14. GlcNAc-anhMurNAc tripeptide transport in via proton symport (periplasm) (AGM3Pt2pp)
   N-Acetyl-D-glucosamine(anhydrous)N-Acetylmuramyl-tripeptide [periplasm] + H+ [periplasm] → N-Acetyl-D-glucosamine(anhydrous)N-Acetylmuramyl-tripeptide [cytosol] + H+ [cytosol]
   Genes: ampG

15. N-Acetyl-D-glucosamine(anhydrous)N-Acetylmuramyl-tripeptide amidase (AGM3PA)
   N-Acetyl-D-glucosamine(anhydrous)N-Acetylmuramyl-tripeptide + H2O → L-alanine-D-glutamate-meso-2,6-diaminoheptanedioate + N-Acetyl-D-glucosamine(anhydrous)N-Acetylmuramic acid  (cytosol)
   Genes: ampD

16. N-Acetyl-D-glucosamine(anhydrous)N-Acetylmuramyl-tripeptide beta -1,4-N-acetylglucosaminidase (AGM3PH)
   N-Acetyl-D-glucosamine(anhydrous)N-Acetylmuramyl-tripeptide + H2O → N-Acetyl-D-glucosamine + 1,6-anhydrous-N-Acetylmuramyl-tripeptide  (cytosol)
   Genes: nagZ

17. Anhydrous-N-Acetylmuramyl-tripeptide amidase (AM3PA)
   1,6-anhydrous-N-Acetylmuramyl-tripeptide + H2O → L-alanine-D-glutamate-meso-2,6-diaminoheptanedioate + 1,6-anhydrous-N-Acetylmuramate  (cytosol)
   Genes: ampD

18. Murein D,D-endopeptidase (murein3px4p) (periplasm) (MDDEP2pp)
   H2O + Two disacharide linked murein units, tripeptide crosslinked tetrapeptide (A2pm->D-ala) (middle of chain) → Two linked disacharide tetrapeptide and tripeptide murein units (uncrosslinked, middle of chain)  (periplasm)
   Genes: dacB or mepA or pbpG

19. Murein lytic transglycosylase (murein4p3p) (periplasm) (MLTGY2pp)
   Two linked disacharide tetrapeptide and tripeptide murein units (uncrosslinked, middle of chain) → N-Acetyl-D-glucosamine(anhydrous)N-Acetylmuramyl-tripeptide + N-Acetyl-D-glucosamine(anhydrous)N-Acetylmuramyl-tetrapeptide  (periplasm)
   Genes: emtA or mltF or mltC or slt or mltA or mltB

20. N-Acetyl-D-glucosamine(anhydrous)N-Acetylmuramyl-tetrapeptide L,D-carboxypeptidase (periplasmic) (AGM4PCPpp)
   N-Acetyl-D-glucosamine(anhydrous)N-Acetylmuramyl-tetrapeptide + H2O → D-Alanine + N-Acetyl-D-glucosamine(anhydrous)N-Acetylmuramyl-tripeptide  (periplasm)

21. GlcNAc-anhMurNAc tetrapeptide transport in via proton symport (periplasm) (AGM4Pt2pp)
   N-Acetyl-D-glucosamine(anhydrous)N-Acetylmuramyl-tetrapeptide [periplasm] + H+ [periplasm] → N-Acetyl-D-glucosamine(anhydrous)N-Acetylmuramyl-tetrapeptide [cytosol] + H+ [cytosol]
   Genes: ampG

22. N-Acetyl-D-glucosamine(anhydrous)N-Acetylmuramyl-tetrapeptide beta -1,4-N-acetylglucosaminidase (AGM4PH)
   N-Acetyl-D-glucosamine(anhydrous)N-Acetylmuramyl-tetrapeptide + H2O → N-Acetyl-D-glucosamine + 1,6-anhydrous-N-Acetylmuramyl-tetrapeptide  (cytosol)
   Genes: nagZ

23. Anhydrous-N-Acetylmuramyl-tetrapeptide amidase (AM4PA)
   1,6-anhydrous-N-Acetylmuramyl-tetrapeptide + H2O → L-alanine-D-glutamate-meso-2,6-diaminoheptanedioate-D-alanine + 1,6-anhydrous-N-Acetylmuramate  (cytosol)
   Genes: ampD

24. Tetrapeptide L,D-carboxypeptidase (4PCP)
   L-alanine-D-glutamate-meso-2,6-diaminoheptanedioate-D-alanine + H2O → L-alanine-D-glutamate-meso-2,6-diaminoheptanedioate + D-Alanine  (cytosol)
   Genes: ldcA

25. UDP-N-acetylmuramate:L-alanyl-gamma-D-glutamyl-meso-diaminopimelate-D-alanine ligase (UM4PL)
   L-alanine-D-glutamate-meso-2,6-diaminoheptanedioate-D-alanine + ATP + UDP-N-acetylmuramate → ADP + H+ + Phosphate + UDP-N-acetylmuramoyl-L-alanyl-D-gamma-glutamyl-meso-2,6-diaminopimelate-D-alanine  (cytosol)
   Genes: mpl

26. UDP-N-acetylmuramoyl-L-alanyl-D-gamma-glutamyl-meso-2,6-diaminopimelate-D-alanine L,D-carboxypeptidase (UM4PCP)
   H2O + UDP-N-acetylmuramoyl-L-alanyl-D-gamma-glutamyl-meso-2,6-diaminopimelate-D-alanine → D-Alanine + UDP-N-acetylmuramoyl-L-alanyl-D-gamma-glutamyl-meso-2,6-diaminopimelate  (cytosol)
   Genes: ldcA

27. Anhydrous-N-Acetylmuramyl-tetrapeptide L,D-carboxypeptidase (AM4PCP)
   1,6-anhydrous-N-Acetylmuramyl-tetrapeptide + H2O → D-Alanine + 1,6-anhydrous-N-Acetylmuramyl-tripeptide  (cytosol)
   Genes: ldcA

28. N-Acetyl-D-glucosamine(anhydrous)N-Acetylmuramyl-tetrapeptide amidase (AGM4PA)
   N-Acetyl-D-glucosamine(anhydrous)N-Acetylmuramyl-tetrapeptide + H2O → L-alanine-D-glutamate-meso-2,6-diaminoheptanedioate-D-alanine + N-Acetyl-D-glucosamine(anhydrous)N-Acetylmuramic acid  (cytosol)
   Genes: ampD

29. N-Acetyl-D-glucosamine(anhydrous)N-Acetylmuramyl-tetrapeptide L,D-carboxypeptidase (AGM4PCP)
   N-Acetyl-D-glucosamine(anhydrous)N-Acetylmuramyl-tetrapeptide + H2O → D-Alanine + N-Acetyl-D-glucosamine(anhydrous)N-Acetylmuramyl-tripeptide  (cytosol)
   Genes: ldcA

30. N-Acetyl-D-glucosamine(anhydrous)N-Acetylmuramyl-tetrapeptide amidase (periplasm) (AGM4PApp)
   N-Acetyl-D-glucosamine(anhydrous)N-Acetylmuramyl-tetrapeptide + H2O → L-alanine-D-glutamate-meso-2,6-diaminoheptanedioate-D-alanine + N-Acetyl-D-glucosamine(anhydrous)N-Acetylmuramic acid  (periplasm)
   Genes: amiA or amiC or amiB

31. Tetrapeptide L,D-carboxypeptidase (periplasm) (4PCPpp)
   L-alanine-D-glutamate-meso-2,6-diaminoheptanedioate-D-alanine + H2O → L-alanine-D-glutamate-meso-2,6-diaminoheptanedioate + D-Alanine  (periplasm)

32. Tetrapeptide (LalaDgluMdapDala) transport via ABC system (periplasm) (4PEPTabcpp)
   L-alanine-D-glutamate-meso-2,6-diaminoheptanedioate-D-alanine [periplasm] + ATP [cytosol] + H2O [cytosol] → L-alanine-D-glutamate-meso-2,6-diaminoheptanedioate-D-alanine [cytosol] + ADP [cytosol] + H+ [cytosol] + Phosphate [cytosol]
   Genes: oppA and oppB and oppC and oppD and oppF

33. Murein L,D-endopeptidase (murein5px3p) (periplasm) (MLDEP2pp)
   H2O + Two disacharide linked murein units, pentapeptide corsslinked tripeptide (A2pm->A2pm) (middle of chain) → Two linked disacharide pentapeptide and tripeptide murein units (uncrosslinked, middle of chain)  (periplasm)

34. Murein D,D-endopeptidase (murein5px4p) (periplasm) (MDDEP3pp)
   H2O + Two disacharide linked murein units, pentapeptide crosslinked tetrapeptide (A2pm->D-ala) (middle of chain) → Two linked disacharide pentapeptide and tetrapeptide murein units (uncrosslinked, middle of chain)  (periplasm)
   Genes: dacB or mepA or pbpG

35. Murein D,D-endopeptidase (murein4px4px4p) (periplasm) (MDDEP4pp)
   H2O + Three disacharide linked murein units (tetrapeptide crosslinked tetrapeptide (A2pm->D-ala) & tetrapeptide corsslinked tetrapeptide (A2pm->D-ala)) (middle of chain) → Three disacharide linked murein units (tetrapeptide crosslinked tetrapeptide (A2pm->D-ala), one uncrosslinked tetrapaptide) (middle of chain)  (periplasm)
   Genes: dacB or mepA or pbpG

36. Murein lytic transglycosylase (murein4px4p4p) (periplasm) (MLTGY4pp)
   Three disacharide linked murein units (tetrapeptide crosslinked tetrapeptide (A2pm->D-ala), one uncrosslinked tetrapaptide) (middle of chain) → N-Acetyl-D-glucosamine(anhydrous)N-Acetylmuramyl-tetrapeptide + Two disacharide linked murein units, tetrapeptide corsslinked tetrapeptide (A2pm->D-ala) (middle of chain)  (periplasm)
   Genes: mltB or emtA or mltC or mltF or slt or mltA

37. Murein D,D-endopeptidase (murein4px4p) (periplasm) (MDDEP1pp)
   H2O + Two disacharide linked murein units, tetrapeptide corsslinked tetrapeptide (A2pm->D-ala) (middle of chain) → Two linked disacharide tetrapeptide murein units (uncrosslinked, middle of chain)  (periplasm)
   Genes: dacB or mepA or pbpG

38. Murein lytic transglycosylase (murein4p4p) (periplasm) (MLTGY1pp)
   Two linked disacharide tetrapeptide murein units (uncrosslinked, middle of chain) → 2 N-Acetyl-D-glucosamine(anhydrous)N-Acetylmuramyl-tetrapeptide  (periplasm)
   Genes: mltF or mltC or slt or mltA or mltB or emtA

Genes: nagK, mppA, oppB, oppC, oppD, oppF, ldcA, oppA, nagZ, ampG, ddpX, ycjG, ampD, amiA, amiC, amiB, anmK, mpaA, pepD, dacB, mepA, pbpG, mltF, mltC, slt, mltA, mltB, emtA, mpl